Biosynthesis of amino acids - Kosakonia pseudosacchari
KEGG pathway kpse01230
Organism: Kosakonia pseudosacchari (Prokaryotes > Bacteria > Enterobacteria > Kosakonia)
Projected from a reference pathway through KEGG orthologs, so not all of it need apply to this organism.
Class: Pathway map

[Valine/isoleucine biosynthesis, pyruvate => valine / 2-oxobutanoate => isoleucine (module M00019, complete in this genome)]
Step 1: Pyruvate => (S)-2-Acetolactate. (S)-2-Acetolactate + CO2 <=> 2 Pyruvate (R00226, EC 2.2.1.6). Catalysed by acetolactate synthase I/II/III large subunit: IP581_00660, ilvI (IP581_03680), alsS (IP581_19425), ilvB (IP581_22940); acetolactate synthase I/III small subunit: ilvN (IP581_03685), ilvN (IP581_22935); acetolactate synthase II small subunit: ilvM (IP581_00665).
Step 2: (S)-2-Acetolactate <=> 3-Hydroxy-3-methyl-2-oxobutanoic acid (R05071, EC 1.1.1.86). Catalysed by ketol-acid reductoisomerase: ilvC (IP581_00690).
Step 3: 3-Hydroxy-3-methyl-2-oxobutanoic acid => (R)-2,3-Dihydroxy-3-methylbutanoate. (R)-2,3-Dihydroxy-3-methylbutanoate + NADP+ <=> 3-Hydroxy-3-methyl-2-oxobutanoic acid + NADPH + H+ (R04440, EC 1.1.1.86). Catalysed by ketol-acid reductoisomerase: ilvC.
  Alternative to steps 2-3: (S)-2-Acetolactate => (R)-2,3-Dihydroxy-3-methylbutanoate. (R)-2,3-Dihydroxy-3-methylbutanoate + NADP+ <=> (S)-2-Acetolactate + NADPH + H+ (R04439, EC 1.1.1.86). Catalysed by ketol-acid reductoisomerase: ilvC.
Step 4: (R)-2,3-Dihydroxy-3-methylbutanoate => 3-Methyl-2-oxobutanoic acid. (R)-2,3-Dihydroxy-3-methylbutanoate <=> 3-Methyl-2-oxobutanoic acid + H2O (R04441, EC 4.2.1.9). Catalysed by dihydroxy-acid dehydratase: ilvD (IP581_00675).
Step 5: 3-Methyl-2-oxobutanoic acid <=> L-Valine. L-Valine + 2-Oxoglutarate <=> 3-Methyl-2-oxobutanoic acid + L-Glutamate (R01214, EC 2.6.1.42). Catalysed by branched-chain amino acid aminotransferase: IP581_00670.
Step 6: New starting compound: 2-Oxobutanoate => (S)-2-Aceto-2-hydroxybutanoate. Pyruvate + 2-Oxobutanoate <=> (S)-2-Aceto-2-hydroxybutanoate + CO2 (R08648, EC 2.2.1.6). Catalysed by acetolactate synthase I/II/III large subunit: IP581_00660, ilvI, alsS, ilvB; acetolactate synthase I/III small subunit: ilvN; acetolactate synthase II small subunit: ilvM.
Step 7: (S)-2-Aceto-2-hydroxybutanoate <=> (R)-3-Hydroxy-3-methyl-2-oxopentanoate (R05069, EC 1.1.1.86). Catalysed by ketol-acid reductoisomerase: ilvC.
Step 8: (R)-3-Hydroxy-3-methyl-2-oxopentanoate => (R)-2,3-Dihydroxy-3-methylpentanoate. (R)-2,3-Dihydroxy-3-methylpentanoate + NADP+ <=> (R)-3-Hydroxy-3-methyl-2-oxopentanoate + NADPH + H+ (R05068, EC 1.1.1.86). Catalysed by ketol-acid reductoisomerase: ilvC.
Step 9: (R)-2,3-Dihydroxy-3-methylpentanoate => (S)-3-Methyl-2-oxopentanoic acid. (R)-2,3-Dihydroxy-3-methylpentanoate <=> (S)-3-Methyl-2-oxopentanoic acid + H2O (R05070, EC 4.2.1.9). Catalysed by dihydroxy-acid dehydratase: ilvD.
Step 10: (S)-3-Methyl-2-oxopentanoic acid <=> L-Isoleucine. L-Isoleucine + 2-Oxoglutarate <=> (S)-3-Methyl-2-oxopentanoic acid + L-Glutamate (R02199, EC 2.6.1.42). Catalysed by branched-chain amino acid aminotransferase: IP581_00670.

[Lysine biosynthesis, succinyl-DAP pathway, aspartate => lysine (module M00016, complete in this genome)]
Step 1: L-Aspartate => 4-Phospho-L-aspartate. ATP + L-Aspartate <=> ADP + 4-Phospho-L-aspartate (R00480, EC 2.7.2.4). Catalysed by aspartate kinase: lysC (IP581_01360), lysC (IP581_11025); bifunctional aspartokinase / homoserine dehydrogenase 1: thrA (IP581_03400); bifunctional aspartokinase / homoserine dehydrogenase 2: IP581_00515.
Step 2: 4-Phospho-L-aspartate => L-Aspartate 4-semialdehyde. L-Aspartate 4-semialdehyde + Orthophosphate + NADP+ <=> 4-Phospho-L-aspartate + NADPH + H+ (R02291, EC 1.2.1.11). Catalysed by aspartate-semialdehyde dehydrogenase: asd (IP581_21645).
Step 3: L-Aspartate 4-semialdehyde => (2S,4S)-4-Hydroxy-2,3,4,5-tetrahydrodipicolinate. L-Aspartate 4-semialdehyde + Pyruvate <=> (2S,4S)-4-Hydroxy-2,3,4,5-tetrahydrodipicolinate + H2O (R10147, EC 4.3.3.7). Catalysed by 4-hydroxy-tetrahydrodipicolinate synthase: dapA (IP581_16435), IP581_22795.
Step 4: (2S,4S)-4-Hydroxy-2,3,4,5-tetrahydrodipicolinate => 2,3,4,5-Tetrahydrodipicolinate. 2,3,4,5-Tetrahydrodipicolinate + NAD+ + H2O <=> (2S,4S)-4-Hydroxy-2,3,4,5-tetrahydrodipicolinate + NADH + H+ (R04198, EC 1.17.1.8). Catalysed by 4-hydroxy-tetrahydrodipicolinate reductase: dapB (IP581_03510). Alternatively: 2,3,4,5-Tetrahydrodipicolinate + NADP+ + H2O <=> (2S,4S)-4-Hydroxy-2,3,4,5-tetrahydrodipicolinate + NADPH + H+ (R04199, EC 1.17.1.8). Catalysed by 4-hydroxy-tetrahydrodipicolinate reductase: dapB.
Step 5: 2,3,4,5-Tetrahydrodipicolinate => N-Succinyl-2-L-amino-6-oxoheptanedioate. Succinyl-CoA + 2,3,4,5-Tetrahydrodipicolinate + H2O <=> CoA + N-Succinyl-2-L-amino-6-oxoheptanedioate (R04365, EC 2.3.1.117). Catalysed by 2,3,4,5-tetrahydropyridine-2,6-dicarboxylate N-succinyltransferase: dapD (IP581_04070).
Step 6: N-Succinyl-2-L-amino-6-oxoheptanedioate => N-Succinyl-LL-2,6-diaminoheptanedioate. N-Succinyl-LL-2,6-diaminoheptanedioate + 2-Oxoglutarate <=> N-Succinyl-2-L-amino-6-oxoheptanedioate + L-Glutamate (R04475, EC 2.6.1.17). Catalysed by acetylornithine/N-succinyldiaminopimelate aminotransferase: IP581_21385.
Step 7: N-Succinyl-LL-2,6-diaminoheptanedioate => LL-2,6-Diaminoheptanedioate. N-Succinyl-LL-2,6-diaminoheptanedioate + H2O <=> Succinate + LL-2,6-Diaminoheptanedioate (R02734, EC 3.5.1.18). Catalysed by succinyl-diaminopimelate desuccinylase: dapE (IP581_16400).
Step 8: LL-2,6-Diaminoheptanedioate <=> meso-2,6-Diaminoheptanedioate (R02735, EC 5.1.1.7). Catalysed by diaminopimelate epimerase: dapF (IP581_00845).
Step 9: meso-2,6-Diaminoheptanedioate => L-Lysine. meso-2,6-Diaminoheptanedioate <=> L-Lysine + CO2 (R00451, EC 4.1.1.20). Catalysed by diaminopimelate decarboxylase: lysA (IP581_18695).

[Methionine biosynthesis, aspartate => homoserine => methionine (module M00017, complete in this genome)]
Step 1: L-Aspartate => 4-Phospho-L-aspartate. Reaction R00480 (lysC, thrA, IP581_00515), as in step 1 of module M00016.
Step 2: 4-Phospho-L-aspartate => L-Aspartate 4-semialdehyde. Reaction R02291 (asd), as in step 2 of module M00016.
Step 3: L-Aspartate 4-semialdehyde => L-Homoserine. L-Homoserine + NAD+ <=> L-Aspartate 4-semialdehyde + NADH + H+ (R01773, EC 1.1.1.3). Catalysed by bifunctional aspartokinase / homoserine dehydrogenase 1: thrA; bifunctional aspartokinase / homoserine dehydrogenase 2: IP581_00515. Alternatively: L-Homoserine + NADP+ <=> L-Aspartate 4-semialdehyde + NADPH + H+ (R01775, EC 1.1.1.3). Catalysed by bifunctional aspartokinase / homoserine dehydrogenase 1: thrA; bifunctional aspartokinase / homoserine dehydrogenase 2: IP581_00515.
Step 4: L-Homoserine => O-Succinyl-L-homoserine. Succinyl-CoA + L-Homoserine <=> CoA + O-Succinyl-L-homoserine (R01777, EC 2.3.1.46). Catalysed by homoserine O-succinyltransferase/O-acetyltransferase: metA (IP581_01260).
Step 5: O-Succinyl-L-homoserine => L-Cystathionine. O-Succinyl-L-homoserine + L-Cysteine <=> L-Cystathionine + Succinate (R03260, EC 2.5.1.48). Catalysed by cystathionine gamma-synthase: metB (IP581_00510).
Step 6: From the product of step 3: L-Homoserine => O-Phospho-L-homoserine. ATP + L-Homoserine <=> ADP + O-Phospho-L-homoserine (R01771, EC 2.7.1.39). Catalysed by homoserine kinase: thrB (IP581_03405).
Step 7: O-Phospho-L-homoserine => L-Cystathionine. Reaction R13363. No gene is listed for this step.
Step 8: L-Cystathionine => L-Homocysteine. L-Cystathionine + H2O <=> L-Homocysteine + Ammonia + Pyruvate (R01286, EC 4.4.1.13). Catalysed by cysteine-S-conjugate beta-lyase: metC (IP581_19615); cysteine-S-conjugate beta-lyase: IP581_10335, IP581_23640.
Step 9: L-Homocysteine => L-Methionine. 5-Methyltetrahydrofolate + L-Homocysteine <=> Tetrahydrofolate + L-Methionine (R00946, EC 2.1.1.13). Catalysed by 5-methyltetrahydrofolate--homocysteine methyltransferase: metH (IP581_01295). Alternatively: 5-Methyltetrahydropteroyltri-L-glutamate + L-Homocysteine <=> Tetrahydropteroyltri-L-glutamate + L-Methionine (R04405, EC 2.1.1.14). Catalysed by 5-methyltetrahydropteroyltriglutamate--homocysteine methyltransferase: metE (IP581_00935).

[Histidine biosynthesis, PRPP => histidine (module M00026, complete in this genome)]
Step 1: 5-Phospho-alpha-D-ribose 1-diphosphate => 1-(5-Phospho-D-ribosyl)-ATP. 1-(5-Phospho-D-ribosyl)-ATP + Diphosphate <=> ATP + 5-Phospho-alpha-D-ribose 1-diphosphate (R01071, EC 2.4.2.17). Catalysed by ATP phosphoribosyltransferase: hisG (IP581_14480).
Step 2: 1-(5-Phospho-D-ribosyl)-ATP => Phosphoribosyl-AMP. 1-(5-Phospho-D-ribosyl)-ATP + H2O <=> Phosphoribosyl-AMP + Diphosphate (R04035, EC 3.6.1.31). Catalysed by phosphoribosyl-AMP cyclohydrolase / phosphoribosyl-ATP pyrophosphohydrolase: IP581_14515.
Step 3: Phosphoribosyl-AMP => 5-(5-Phospho-D-ribosylaminoformimino)-1-(5-phosphoribosyl)-imidazole-4-carboxamide. Phosphoribosyl-AMP + H2O <=> 5-(5-Phospho-D-ribosylaminoformimino)-1-(5-phosphoribosyl)-imidazole-4-carboxamide (R04037, EC 3.5.4.19). Catalysed by phosphoribosyl-AMP cyclohydrolase / phosphoribosyl-ATP pyrophosphohydrolase: IP581_14515.
Step 4: 5-(5-Phospho-D-ribosylaminoformimino)-1-(5-phosphoribosyl)-imidazole-4-carboxamide <=> N-(5'-Phospho-D-1'-ribulosylformimino)-5-amino-1-(5''-phospho-D-ribosyl)-4-imidazolecarboxamide (R04640, EC 5.3.1.16). Catalysed by phosphoribosylformimino-5-aminoimidazole carboxamide ribotide isomerase: hisA (IP581_14505).
Step 5: N-(5'-Phospho-D-1'-ribulosylformimino)-5-amino-1-(5''-phospho-D-ribosyl)-4-imidazolecarboxamide => D-erythro-1-(Imidazol-4-yl)glycerol 3-phosphate. N-(5'-Phospho-D-1'-ribulosylformimino)-5-amino-1-(5''-phospho-D-ribosyl)-4-imidazolecarboxamide + L-Glutamine <=> D-erythro-1-(Imidazol-4-yl)glycerol 3-phosphate + 1-(5'-Phosphoribosyl)-5-amino-4-imidazolecarboxamide + L-Glutamate (R04558, EC 4.3.2.10). Catalysed by imidazole glycerol-phosphate synthase subunit HisF: hisF (IP581_14510); imidazole glycerol-phosphate synthase subunit HisH: hisH (IP581_14500).
Step 6: D-erythro-1-(Imidazol-4-yl)glycerol 3-phosphate => 3-(Imidazol-4-yl)-2-oxopropyl phosphate. D-erythro-1-(Imidazol-4-yl)glycerol 3-phosphate <=> 3-(Imidazol-4-yl)-2-oxopropyl phosphate + H2O (R03457, EC 4.2.1.19). Catalysed by imidazoleglycerol-phosphate dehydratase / histidinol-phosphatase: hisB (IP581_14495).
Step 7: 3-(Imidazol-4-yl)-2-oxopropyl phosphate => L-Histidinol phosphate. L-Histidinol phosphate + 2-Oxoglutarate <=> 3-(Imidazol-4-yl)-2-oxopropyl phosphate + L-Glutamate (R03243, EC 2.6.1.9). Catalysed by histidinol-phosphate aminotransferase: hisC (IP581_14490).
Step 8: L-Histidinol phosphate => L-Histidinol. L-Histidinol phosphate + H2O <=> L-Histidinol + Orthophosphate (R03013, EC 3.1.3.15). Catalysed by imidazoleglycerol-phosphate dehydratase / histidinol-phosphatase: hisB.
Step 9: L-Histidinol => L-Histidinal. L-Histidinol + NAD+ <=> L-Histidinal + NADH + H+ (R03012, EC 1.1.1.23). Catalysed by histidinol dehydrogenase: hisD (IP581_14485).
Step 10: L-Histidinal => L-Histidine. L-Histidinal + H2O + NAD+ <=> L-Histidine + NADH + H+ (R01163, EC 1.1.1.23). Catalysed by histidinol dehydrogenase: hisD.

[Shikimate pathway, phosphoenolpyruvate + erythrose-4P => chorismate (module M00022, complete in this genome)]
Step 1: Phosphoenolpyruvate + D-Erythrose 4-phosphate => 2-Dehydro-3-deoxy-D-arabino-heptonate 7-phosphate. Phosphoenolpyruvate + D-Erythrose 4-phosphate + H2O <=> 2-Dehydro-3-deoxy-D-arabino-heptonate 7-phosphate + Orthophosphate (R01826, EC 2.5.1.54). Catalysed by 3-deoxy-7-phosphoheptulonate synthase: aroG (IP581_06850), aroH (IP581_09980), aroF (IP581_17120).
Step 2: 2-Dehydro-3-deoxy-D-arabino-heptonate 7-phosphate => 3-Dehydroquinate. 2-Dehydro-3-deoxy-D-arabino-heptonate 7-phosphate <=> 3-Dehydroquinate + Orthophosphate (R03083, EC 4.2.3.4). Catalysed by 3-dehydroquinate synthase: aroB (IP581_21460).
Step 3: 3-Dehydroquinate => 3-Dehydroshikimate. 3-Dehydroquinate <=> 3-Dehydroshikimate + H2O (R03084, EC 4.2.1.10). Catalysed by 3-dehydroquinate dehydratase II: aroQ (IP581_20865).
Step 4: 3-Dehydroshikimate => Shikimate. Shikimate + NADP+ <=> 3-Dehydroshikimate + NADPH + H+ (R02413, EC 1.1.1.25). Catalysed by shikimate dehydrogenase: aroE (IP581_20990).
Step 5: Shikimate => Shikimate 3-phosphate. ATP + Shikimate <=> ADP + Shikimate 3-phosphate (R02412, EC 2.7.1.71). Catalysed by shikimate kinase: aroL (IP581_04850), aroK (IP581_21465).
Step 6: Shikimate 3-phosphate => 5-O-(1-Carboxyvinyl)-3-phosphoshikimate. Phosphoenolpyruvate + Shikimate 3-phosphate <=> Orthophosphate + 5-O-(1-Carboxyvinyl)-3-phosphoshikimate (R03460, EC 2.5.1.19). Catalysed by 3-phosphoshikimate 1-carboxyvinyltransferase: aroA (IP581_07760).
Step 7: 5-O-(1-Carboxyvinyl)-3-phosphoshikimate => Chorismate. 5-O-(1-Carboxyvinyl)-3-phosphoshikimate <=> Chorismate + Orthophosphate (R01714, EC 4.2.3.5). Catalysed by chorismate synthase: aroC (IP581_15845).

[Tryptophan biosynthesis, chorismate => tryptophan (module M00023, complete in this genome)]
Step 1: Chorismate => Anthranilate. Chorismate + Ammonia <=> Anthranilate + Pyruvate + H2O (R00985, EC 4.1.3.27). Catalysed by anthranilate synthase component I: IP581_12215; anthranilate synthase/phosphoribosyltransferase: trpD (IP581_12220). Alternatively: Chorismate + L-Glutamine <=> Anthranilate + Pyruvate + L-Glutamate (R00986, EC 4.1.3.27). Catalysed by anthranilate synthase component I: IP581_12215; anthranilate synthase/phosphoribosyltransferase: trpD.
Step 2: Anthranilate => N-(5-Phospho-D-ribosyl)anthranilate. N-(5-Phospho-D-ribosyl)anthranilate + Diphosphate <=> Anthranilate + 5-Phospho-alpha-D-ribose 1-diphosphate (R01073, EC 2.4.2.18). Catalysed by anthranilate synthase/phosphoribosyltransferase: trpD.
Step 3: N-(5-Phospho-D-ribosyl)anthranilate <=> 1-(2-Carboxyphenylamino)-1-deoxy-D-ribulose 5-phosphate (R03509, EC 5.3.1.24). Catalysed by indole-3-glycerol phosphate synthase / phosphoribosylanthranilate isomerase: trpCF (IP581_12225).
Step 4: 1-(2-Carboxyphenylamino)-1-deoxy-D-ribulose 5-phosphate => Indoleglycerol phosphate. 1-(2-Carboxyphenylamino)-1-deoxy-D-ribulose 5-phosphate <=> Indoleglycerol phosphate + CO2 + H2O (R03508, EC 4.1.1.48). Catalysed by indole-3-glycerol phosphate synthase / phosphoribosylanthranilate isomerase: trpCF.
Step 5: Indoleglycerol phosphate => L-Tryptophan. L-Serine + Indoleglycerol phosphate <=> L-Tryptophan + D-Glyceraldehyde 3-phosphate + H2O (R02722, EC 4.2.1.20). Catalysed by tryptophan synthase alpha chain: trpA (IP581_12235); tryptophan synthase beta chain: trpB (IP581_12230).

[Glycolysis, core module involving three-carbon compounds (module M00002, complete in this genome)]
Step 1: Glycerone phosphate <=> D-Glyceraldehyde 3-phosphate. D-Glyceraldehyde 3-phosphate <=> Glycerone phosphate (R01015, EC 5.3.1.1). Catalysed by triosephosphate isomerase (TIM): tpiA (IP581_00425).
Step 2: D-Glyceraldehyde 3-phosphate <=> 3-Phospho-D-glyceroyl phosphate. D-Glyceraldehyde 3-phosphate + Orthophosphate + NAD+ <=> 3-Phospho-D-glyceroyl phosphate + NADH + H+ (R01061, EC 1.2.1.12). Catalysed by glyceraldehyde 3-phosphate dehydrogenase (phosphorylating): gapA (IP581_09710), gap (IP581_11830), gap (IP581_12915).
Step 3: 3-Phospho-D-glyceroyl phosphate <=> 3-Phospho-D-glycerate. ATP + 3-Phospho-D-glycerate <=> ADP + 3-Phospho-D-glyceroyl phosphate (R01512, EC 2.7.2.3). Catalysed by phosphoglycerate kinase: pgk (IP581_19145).
Step 4: 3-Phospho-D-glycerate <=> 2-Phospho-D-glycerate. 2-Phospho-D-glycerate <=> 3-Phospho-D-glycerate (R01518, EC 5.4.2.11, 5.4.2.12). Catalysed by 2,3-bisphosphoglycerate-dependent phosphoglycerate mutase: gpmA (IP581_06855); 2,3-bisphosphoglycerate-independent phosphoglycerate mutase: gpmM (IP581_22480); 2,3-bisphosphoglycerate-dependent phosphoglycerate mutase: gpmB (IP581_03350).
Step 5: 2-Phospho-D-glycerate <=> Phosphoenolpyruvate. 2-Phospho-D-glycerate <=> Phosphoenolpyruvate + H2O (R00658, EC 4.2.1.11). Catalysed by enolase 1/2/3: eno (IP581_04450).
Step 6: Phosphoenolpyruvate => Pyruvate. ATP + Pyruvate <=> ADP + Phosphoenolpyruvate (R00200, EC 2.7.1.40). Catalysed by pyruvate kinase: pykF (IP581_10090), pyk (IP581_13560).

[Ornithine biosynthesis, glutamate => ornithine (module M00028, complete in this genome)]
Step 1: L-Glutamate => N-Acetyl-L-glutamate. Acetyl-CoA + L-Glutamate <=> CoA + N-Acetyl-L-glutamate (R00259, EC 2.3.1.1). Catalysed by amino-acid N-acetyltransferase: argA (IP581_18565).
Step 2: N-Acetyl-L-glutamate => N-Acetyl-L-glutamate 5-phosphate. ATP + N-Acetyl-L-glutamate <=> ADP + N-Acetyl-L-glutamate 5-phosphate (R02649, EC 2.7.2.8). Catalysed by acetylglutamate kinase: argB (IP581_00555).
Step 3: N-Acetyl-L-glutamate 5-phosphate => N-Acetyl-L-glutamate 5-semialdehyde. N-Acetyl-L-glutamate 5-semialdehyde + Orthophosphate + NADP+ <=> N-Acetyl-L-glutamate 5-phosphate + NADPH + H+ (R03443, EC 1.2.1.38). Catalysed by N-acetyl-gamma-glutamyl-phosphate reductase: argC (IP581_00550).
Step 4: N-Acetyl-L-glutamate 5-semialdehyde => N-Acetylornithine. N-Acetylornithine + 2-Oxoglutarate <=> N-Acetyl-L-glutamate 5-semialdehyde + L-Glutamate (R02283, EC 2.6.1.11). Catalysed by acetylornithine/N-succinyldiaminopimelate aminotransferase: IP581_21385.
Step 5: N-Acetylornithine => L-Ornithine. N-Acetylornithine + H2O <=> Acetate + L-Ornithine (R00669, EC 3.5.1.16). Catalysed by acetylornithine deacetylase: argE (IP581_00545).

[Pentose phosphate pathway, non-oxidative phase, fructose-6P => ribose-5P (module M00007, complete in this genome)]
Step 1: D-Fructose 6-phosphate + D-Glyceraldehyde 3-phosphate <=> D-Erythrose 4-phosphate + D-Xylulose 5-phosphate (R01067, EC 2.2.1.1). Catalysed by transketolase: IP581_15660, IP581_15665, tkt (IP581_16350), tkt (IP581_19160).
Step 2: D-Erythrose 4-phosphate + D-Fructose 6-phosphate <=> Sedoheptulose 7-phosphate + D-Glyceraldehyde 3-phosphate. Sedoheptulose 7-phosphate + D-Glyceraldehyde 3-phosphate <=> D-Erythrose 4-phosphate + D-Fructose 6-phosphate (R08575, EC 2.2.1.2). Catalysed by transaldolase: tal (IP581_03425), tal (IP581_16345).
Step 3: Sedoheptulose 7-phosphate + D-Glyceraldehyde 3-phosphate <=> D-Ribose 5-phosphate + D-Xylulose 5-phosphate (R01641, EC 2.2.1.1). Catalysed by transketolase: IP581_15660, IP581_15665, tkt.
Step 4: D-Xylulose 5-phosphate <=> D-Ribulose 5-phosphate. D-Ribulose 5-phosphate <=> D-Xylulose 5-phosphate (R01529, EC 5.1.3.1). Catalysed by ribulose-phosphate 3-epimerase: rpe (IP581_21445).
Step 5: D-Ribulose 5-phosphate <=> D-Ribose 5-phosphate. D-Ribose 5-phosphate <=> D-Ribulose 5-phosphate (R01056, EC 5.3.1.6). Catalysed by ribose 5-phosphate isomerase A: rpiA (IP581_19115).

[Serine biosynthesis, glycerate-3P => serine (module M00020, complete in this genome)]
Step 1: 3-Phospho-D-glycerate <=> 3-Phosphonooxypyruvate. 3-Phospho-D-glycerate + NAD+ <=> 3-Phosphonooxypyruvate + NADH + H+ (R01513, EC 1.1.1.95). Catalysed by D-3-phosphoglycerate dehydrogenase / 2-oxoglutarate reductase: serA (IP581_19110).
Step 2: 3-Phosphonooxypyruvate <=> O-Phospho-L-serine. O-Phospho-L-serine + 2-Oxoglutarate <=> 3-Phosphonooxypyruvate + L-Glutamate (R04173, EC 2.6.1.52). Catalysed by phosphoserine aminotransferase: serC (IP581_07755).
Step 3: O-Phospho-L-serine => L-Serine. O-Phospho-L-serine + H2O <=> L-Serine + Orthophosphate (R00582, EC 3.1.3.3). Catalysed by phosphoserine phosphatase: serB (IP581_03310).

[Phenylalanine biosynthesis, chorismate => phenylpyruvate => phenylalanine (module M00024, complete in this genome)]
Step 1: Chorismate <=> Prephenate (R01715, EC 5.4.99.5). Catalysed by chorismate mutase: IP581_08275, IP581_14195; chorismate mutase / prephenate dehydratase: pheA (IP581_17105); chorismate mutase / prephenate dehydrogenase: tyrA (IP581_17115).
Step 2: Prephenate => Phenylpyruvate. Prephenate <=> Phenylpyruvate + H2O + CO2 (R01373, EC 4.2.1.51). Catalysed by chorismate mutase / prephenate dehydratase: pheA.
Step 3: Phenylpyruvate => L-Phenylalanine. L-Phenylalanine + 2-Oxoglutarate <=> Phenylpyruvate + L-Glutamate (R00694, EC 2.6.1.1, 2.6.1.57, 2.6.1.9). Catalysed by aspartate aminotransferase: IP581_07855; histidinol-phosphate aminotransferase: hisC; aromatic-amino-acid transaminase: tyrB (IP581_01520).

[Tyrosine biosynthesis, chorismate => HPP => tyrosine (module M00025, complete in this genome)]
Step 1: Chorismate => Prephenate. Reaction R01715 (IP581_08275, IP581_14195, pheA, tyrA), as in step 1 of module M00024.
Step 2: Prephenate => 3-(4-Hydroxyphenyl)pyruvate. Prephenate + NAD+ <=> 3-(4-Hydroxyphenyl)pyruvate + CO2 + NADH + H+ (R01728, EC 1.3.1.12). Catalysed by chorismate mutase / prephenate dehydrogenase: tyrA.
Step 3: 3-(4-Hydroxyphenyl)pyruvate => L-Tyrosine. L-Tyrosine + 2-Oxoglutarate <=> 3-(4-Hydroxyphenyl)pyruvate + L-Glutamate (R00734, EC 2.6.1.1, 2.6.1.57, 2.6.1.9). Catalysed by aspartate aminotransferase: IP581_07855; histidinol-phosphate aminotransferase: hisC; aromatic-amino-acid transaminase: tyrB.

[Citrate cycle, first carbon oxidation, oxaloacetate => 2-oxoglutarate (module M00010, complete in this genome)]
Step 1: Oxaloacetate + Acetyl-CoA => Citrate. Citrate + CoA <=> Acetyl-CoA + H2O + Oxaloacetate (R00351, EC 2.3.3.1). Catalysed by citrate synthase: IP581_06695.
Step 2: Citrate => Isocitrate. Citrate <=> cis-Aconitate + H2O (R01325, EC 4.2.1.3). Catalysed by aconitate hydratase: acnA (IP581_12155); aconitate hydratase 2 / 2-methylisocitrate dehydratase: acnB (IP581_03885). Then: Isocitrate <=> cis-Aconitate + H2O (R01900, EC 4.2.1.3). Catalysed by aconitate hydratase: acnA; aconitate hydratase 2 / 2-methylisocitrate dehydratase: acnB. Alternatively: Citrate <=> Isocitrate (R01324, EC 4.2.1.3). Catalysed by aconitate hydratase: acnA; aconitate hydratase 2 / 2-methylisocitrate dehydratase: acnB.
Step 3: Isocitrate => 2-Oxoglutarate. Isocitrate + NADP+ <=> Oxalosuccinate + NADPH + H+ (R01899, EC 1.1.1.42). Catalysed by isocitrate dehydrogenase: icd (IP581_09170), IP581_09505. Then: Oxalosuccinate <=> 2-Oxoglutarate + CO2 (R00268, EC 1.1.1.42). Catalysed by isocitrate dehydrogenase: icd, IP581_09505. Alternatively: Isocitrate + NADP+ <=> 2-Oxoglutarate + CO2 + NADPH + H+ (R00267, EC 1.1.1.42). Catalysed by isocitrate dehydrogenase: icd, IP581_09505.

[Proline biosynthesis, glutamate => proline (module M00015, complete in this genome)]
Step 1: L-Glutamate => L-Glutamyl 5-phosphate. ATP + L-Glutamate <=> ADP + L-Glutamyl 5-phosphate (R00239, EC 2.7.2.11). Catalysed by glutamate 5-kinase: proB (IP581_04620).
Step 2: L-Glutamyl 5-phosphate => L-Glutamate 5-semialdehyde. L-Glutamate 5-semialdehyde + Orthophosphate + NADP+ <=> L-Glutamyl 5-phosphate + NADPH + H+ (R03313, EC 1.2.1.41). Catalysed by glutamate-5-semialdehyde dehydrogenase: proA (IP581_04625).
Step 3: L-Glutamate 5-semialdehyde => (S)-1-Pyrroline-5-carboxylate. L-Glutamate 5-semialdehyde <=> (S)-1-Pyrroline-5-carboxylate + H2O (R03314). Non-enzymatic.
Step 4: (S)-1-Pyrroline-5-carboxylate => L-Proline. L-Proline + NADP+ <=> (S)-1-Pyrroline-5-carboxylate + NADPH + H+ (R01251, EC 1.5.1.2). Catalysed by pyrroline-5-carboxylate reductase: proC (IP581_04840).

[Arginine biosynthesis, ornithine => arginine (module M00844, complete in this genome)]
Step 1: Carbamoyl phosphate + L-Ornithine => L-Citrulline. Carbamoyl phosphate + L-Ornithine <=> Orthophosphate + L-Citrulline (R01398, EC 2.1.3.3). Catalysed by ornithine carbamoyltransferase: argF (IP581_02585), argF (IP581_02605).
Step 2: L-Citrulline + L-Aspartate => N-(L-Arginino)succinate. ATP + L-Citrulline + L-Aspartate <=> AMP + Diphosphate + N-(L-Arginino)succinate (R01954, EC 6.3.4.5). Catalysed by argininosuccinate synthase: argG (IP581_20490).
Step 3: N-(L-Arginino)succinate => L-Arginine + Fumarate. N-(L-Arginino)succinate <=> Fumarate + L-Arginine (R01086, EC 4.3.2.1). Catalysed by argininosuccinate lyase: argH (IP581_00560).

[Cysteine biosynthesis, serine => cysteine (module M00021, complete in this genome)]
Step 1: L-Serine => O-Acetyl-L-serine. L-Serine + Acetyl-CoA <=> O-Acetyl-L-serine + CoA (R00586, EC 2.3.1.30). Catalysed by serine O-acetyltransferase: cysE (IP581_22455).
Step 2: O-Acetyl-L-serine + Hydrogen sulfide => L-Cysteine. O-Acetyl-L-serine + Hydrogen sulfide <=> L-Cysteine + Acetate (R00897, EC 2.5.1.47). Catalysed by cysteine synthase: cysK (IP581_16260).

[Cysteine biosynthesis, homocysteine + serine => cysteine (module M00338, complete in this genome)]
Step 1: L-Serine + L-Homocysteine => L-Cystathionine. L-Serine + L-Homocysteine <=> L-Cystathionine + H2O (R01290, EC 4.2.1.22). Catalysed by cystathionine beta-synthase: IP581_18785.
Step 2: L-Cystathionine => L-Cysteine. L-Cystathionine + H2O <=> L-Cysteine + Ammonia + 2-Oxobutanoate (R01001, EC 4.4.1.1). Catalysed by cystathionine gamma-lyase: IP581_18790.

[Cysteine biosynthesis, methionine => cysteine (module M00609, partly present)]
Step 1: L-Methionine => S-Adenosyl-L-methionine. Orthophosphate + Diphosphate + S-Adenosyl-L-methionine <=> ATP + L-Methionine + H2O (R00177, EC 2.5.1.6). Catalysed by S-adenosylmethionine synthetase: metK (IP581_19185).
Step 2: S-Adenosyl-L-methionine => S-Adenosyl-L-homocysteine. Reaction R10404. No gene is listed for this step.
Step 3: S-Adenosyl-L-homocysteine => S-Ribosyl-L-homocysteine. S-Adenosyl-L-homocysteine + H2O <=> S-Ribosyl-L-homocysteine + Adenine (R00194, EC 3.2.2.9). Catalysed by adenosylhomocysteine nucleosidase: mtnN (IP581_04045).
Step 4: S-Ribosyl-L-homocysteine => L-Homocysteine. S-Ribosyl-L-homocysteine <=> (S)-4,5-Dihydroxypentane-2,3-dione + L-Homocysteine (R01291, EC 4.4.1.21). Catalysed by S-ribosylhomocysteine lyase: luxS (IP581_17905).
Step 5: L-Homocysteine => L-Cystathionine. Reaction R10305. No gene is listed for this step.
Step 6: L-Cystathionine => L-Cysteine. Reaction R01001 (IP581_18790), as in step 2 of module M00338.

[Isoleucine biosynthesis, pyruvate => 2-oxobutanoate (module M00535, partly present)]
Step 1: Pyruvate => (R)-2-Methylmalate. Reaction R07399. No gene is listed for this step.
Step 2: (R)-2-Methylmalate => 2-Methylmaleate. (R)-2-Methylmalate <=> 2-Methylmaleate + H2O (R03896, EC 4.2.1.35). Catalysed by 3-isopropylmalate/(R)-2-methylmalate dehydratase large subunit: leuC (IP581_03655); 3-isopropylmalate/(R)-2-methylmalate dehydratase small subunit: leuD (IP581_03650).
Step 3: 2-Methylmaleate => D-erythro-3-Methylmalate. 2-Methylmaleate + H2O <=> D-erythro-3-Methylmalate (R03898, EC 4.2.1.35). Catalysed by 3-isopropylmalate/(R)-2-methylmalate dehydratase large subunit: leuC; 3-isopropylmalate/(R)-2-methylmalate dehydratase small subunit: leuD.
Step 4: D-erythro-3-Methylmalate => 2-Oxobutanoate. 2-Oxobutanoate + CO2 + NADH + H+ <=> D-erythro-3-Methylmalate + NAD+ (R00994, EC 1.1.1.85). Catalysed by 3-isopropylmalate dehydrogenase: leuB (IP581_03660).

[Formaldehyde assimilation, ribulose monophosphate pathway (module M00345, partly present)]
Step 1: D-Ribulose 5-phosphate + Formaldehyde <=> D-arabino-Hex-3-ulose 6-phosphate. Reaction R05338. No gene is listed for this step.
Step 2: D-arabino-Hex-3-ulose 6-phosphate <=> D-Fructose 6-phosphate. Reaction R05339. No gene is listed for this step.
Step 3: D-Fructose 6-phosphate <=> D-Fructose 1,6-bisphosphate. ATP + D-Fructose 6-phosphate <=> ADP + D-Fructose 1,6-bisphosphate (R00756, EC 2.7.1.11). Catalysed by 6-phosphofructokinase 1: pfkA (IP581_00405); 6-phosphofructokinase 2: pfkB (IP581_09880).
Step 4: D-Fructose 1,6-bisphosphate <=> D-Glyceraldehyde 3-phosphate. D-Fructose 1,6-bisphosphate <=> Glycerone phosphate + D-Glyceraldehyde 3-phosphate (R01068, EC 4.1.2.13). Catalysed by fructose-bisphosphate aldolase, class II: IP581_01775, fbaA (IP581_19140); fructose-bisphosphate aldolase, class I: fbaB (IP581_14850).

[Further reactions]
  N-Acetyl-L-citrulline => L-Citrulline. N-Acetyl-L-citrulline + H2O <=> Acetate + L-Citrulline (R09107, EC 3.5.1.16). Catalysed by acetylornithine deacetylase: argE.
  L-Threonine => 2-Oxobutanoate. L-Threonine <=> 2-Oxobutanoate + Ammonia (R00996, EC 4.3.1.19). Catalysed by threonine dehydratase: ilvA (IP581_00680).
  O-Phospho-L-homoserine => L-Threonine. O-Phospho-L-homoserine + H2O <=> L-Threonine + Orthophosphate (R01466, EC 4.2.3.1). Catalysed by threonine synthase: thrC (IP581_03410).
  Prephenate => L-Arogenate. Oxaloacetate + L-Arogenate <=> L-Aspartate + Prephenate (R01731, EC 2.6.1.57). Catalysed by aromatic-amino-acid transaminase: tyrB.
  L-Arogenate => L-Phenylalanine. L-Arogenate <=> L-Phenylalanine + H2O + CO2 (R00691, EC 4.2.1.51). Catalysed by chorismate mutase / prephenate dehydratase: pheA.
  D-Ribose 5-phosphate => 5-Phospho-alpha-D-ribose 1-diphosphate. ATP + D-Ribose 5-phosphate <=> AMP + 5-Phospho-alpha-D-ribose 1-diphosphate (R01049, EC 2.7.6.1). Catalysed by ribose-phosphate pyrophosphokinase: prs (IP581_12525), IP581_21335.
  L-Aspartate 4-semialdehyde => L-2,4-Diaminobutanoate. L-Glutamate + L-Aspartate 4-semialdehyde <=> 2-Oxoglutarate + L-2,4-Diaminobutanoate (R06977, EC 2.6.1.76). Catalysed by diaminobutyrate-2-oxoglutarate transaminase: IP581_11030.
  3-Methyl-2-oxobutanoic acid => alpha-Isopropylmalate. alpha-Isopropylmalate + CoA <=> Acetyl-CoA + 3-Methyl-2-oxobutanoic acid + H2O (R01213, EC 2.3.3.13). Catalysed by 2-isopropylmalate synthase: leuA (IP581_03665), leuA (IP581_06210).
  alpha-Isopropylmalate => (2R,3S)-3-Isopropylmalate. (2R,3S)-3-Isopropylmalate <=> alpha-Isopropylmalate (R10170, EC 4.2.1.33). Catalysed by 3-isopropylmalate/(R)-2-methylmalate dehydratase large subunit: leuC; 3-isopropylmalate/(R)-2-methylmalate dehydratase small subunit: leuD.
  (2R,3S)-3-Isopropylmalate => 4-Methyl-2-oxopentanoate. (2R,3S)-3-Isopropylmalate + NAD+ <=> 4-Methyl-2-oxopentanoate + CO2 + NADH + H+ (R10052, EC 1.1.1.85). Catalysed by 3-isopropylmalate dehydrogenase: leuB.
  L-Aspartate <=> Oxaloacetate. L-Aspartate + 2-Oxoglutarate <=> Oxaloacetate + L-Glutamate (R00355, EC 2.6.1.1). Catalysed by aspartate aminotransferase: IP581_07855.
  L-Aspartate => L-Asparagine. ATP + L-Aspartate + Ammonia <=> AMP + Diphosphate + L-Asparagine (R00483, EC 6.3.1.1). Catalysed by aspartate--ammonia ligase: asnA (IP581_00015).
  L-Aspartate => L-Asparagine. ATP + L-Aspartate + L-Glutamine + H2O <=> AMP + Diphosphate + L-Asparagine + L-Glutamate (R00578, EC 6.3.5.4). Catalysed by asparagine synthase (glutamine-hydrolysing): asnB (IP581_06540).
  L-Glutamate => L-Glutamine. ATP + L-Glutamate + Ammonia <=> ADP + Orthophosphate + L-Glutamine (R00253, EC 6.3.1.2). Catalysed by glutamine synthetase: glnA (IP581_00160).
  L-Glutamine => L-Glutamate. 2 L-Glutamate + NADP+ <=> L-Glutamine + 2-Oxoglutarate + NADPH + H+ (R00114, EC 1.4.1.13). Catalysed by glutamate synthase (NADPH) large chain: gltB (IP581_20715); glutamate synthase (NADPH) small chain: IP581_20720.
  L-Threonine <=> Glycine. L-Threonine <=> Glycine + Acetaldehyde (R00751, EC 4.1.2.48). Catalysed by threonine aldolase: ltaE (IP581_07565).
  Glycine <=> L-Serine. 5,10-Methylenetetrahydrofolate + Glycine + H2O <=> Tetrahydrofolate + L-Serine (R00945, EC 2.1.2.1). Catalysed by glycine hydroxymethyltransferase: IP581_16870.
  L-Serine => Pyruvate. L-Serine <=> Pyruvate + Ammonia (R00220, EC 4.3.1.17, 4.3.1.19). Catalysed by L-serine dehydratase: IP581_04360, sdaA (IP581_13350); threonine dehydratase: ilvA.
  2-Oxoglutarate <=> L-Glutamate. L-Alanine + 2-Oxoglutarate <=> Pyruvate + L-Glutamate (R00258, EC 2.6.1.2). Catalysed by alanine-synthesizing transaminase: IP581_15620.
  (S)-1-Pyrroline-5-carboxylate => L-Proline. L-Proline + NAD+ <=> (S)-1-Pyrroline-5-carboxylate + NADH + H+ (R01248, EC 1.5.1.2). Catalysed by pyrroline-5-carboxylate reductase: proC.
  O-Phospho-L-serine => L-Cysteine. O-Phospho-L-serine + Hydrogen sulfide <=> L-Cysteine + Orthophosphate (R07274, EC 2.5.1.47). Catalysed by cysteine synthase: cysK.
  O-Acetyl-L-serine => S-Sulfo-L-cysteine. O-Acetyl-L-serine + Thiosulfate <=> S-Sulfo-L-cysteine + Acetate (R03132, EC 2.5.1.144). Catalysed by S-sulfo-L-cysteine synthase (O-acetyl-L-serine-dependent): cysM (IP581_16285).
  L-Histidinol => L-Histidine. L-Histidinol + 2 NAD+ + H2O <=> L-Histidine + 2 NADH + 2 H+ (R01158, EC 1.1.1.23). Catalysed by histidinol dehydrogenase: hisD.
  L-Leucine <=> 4-Methyl-2-oxopentanoate. L-Leucine + 2-Oxoglutarate <=> 4-Methyl-2-oxopentanoate + L-Glutamate (R01090, EC 2.6.1.42). Catalysed by branched-chain amino acid aminotransferase: IP581_00670.

[Modules complete in this genome]
  Valine/isoleucine biosynthesis, pyruvate => valine / 2-oxobutanoate => isoleucine (M00019)
  Serine biosynthesis, glycerate-3P => serine (M00020)
  Cysteine biosynthesis, serine => cysteine (M00021)
  Shikimate pathway, phosphoenolpyruvate + erythrose-4P => chorismate (M00022)
  Tryptophan biosynthesis, chorismate => tryptophan (M00023)
  Phenylalanine biosynthesis, chorismate => phenylpyruvate => phenylalanine (M00024)
  Tyrosine biosynthesis, chorismate => HPP => tyrosine (M00025)
  Histidine biosynthesis, PRPP => histidine (M00026)
  Ornithine biosynthesis, glutamate => ornithine (M00028)
  Cysteine biosynthesis, homocysteine + serine => cysteine (M00338)
  Citrate cycle, first carbon oxidation, oxaloacetate => 2-oxoglutarate (M00010)
  Glycolysis, core module involving three-carbon compounds (M00002)
  PRPP biosynthesis, ribose-5P => PRPP (M00005)
  Pentose phosphate pathway, non-oxidative phase, fructose-6P => ribose-5P (M00007)
  Proline biosynthesis, glutamate => proline (M00015)
  Lysine biosynthesis, succinyl-DAP pathway, aspartate => lysine (M00016)
  Methionine biosynthesis, aspartate => homoserine => methionine (M00017)
  Threonine biosynthesis, aspartate => homoserine => threonine (M00018)
  Isoleucine biosynthesis, threonine => 2-oxobutanoate => isoleucine (M00570)
  Leucine biosynthesis, 2-oxoisovalerate => 2-oxoisocaproate (M00432)
  Arginine biosynthesis, ornithine => arginine (M00844)
